AGORA2 Streptococcus mutans 15VF2: Terpenoid backbone biosynthesis
Organism: Streptococcus mutans 15VF2
6 reactions and 3 genes.

- 4-(cytidine 5-diphospho)-2-C-methyl-D-erythritol + ATP → 2-phospho-4-(cytidine 5-diphospho)-2-C-methyl-D-erythritol + ADP + proton in the cytosol. 4-(cytidine 5-diphospho)-2-C-methyl-D-erythritol kinase (EC 2.7.1.148), encoded by SMU40_RS06380.
- Farnesyl diphosphate + 3 Isopentenyl diphosphate → all-trans-Hexaprenyl diphosphate + 3 Diphosphate in the cytosol. Hexaprenyl-pyrophosphate-synthase (EC 2.5.1.83), no gene assigned.
- all-trans-Hexaprenyl diphosphate + Isopentenyl diphosphate → all-trans-Heptaprenyl diphosphate + Diphosphate in the cytosol. trans-hexaprenyltranstransferase (EC 2.5.1.30), no gene assigned.
- all-trans-Heptaprenyl diphosphate + Isopentenyl diphosphate → all-trans-Octaprenyl diphosphate + Diphosphate in the cytosol. all-trans-Heptaprenyltransferase (EC 2.5.1.90), no gene assigned.
- Dimethylallyl diphosphate + Leachianone G ⇌ Diphosphate + Sophoraflavanone G in the cytosol. dimethylallyl-diphosphate:leachianone-G 2-dimethylallyltransferase, encoded by SMU40_RS07430.
- Water + O2 + Prenyl-L-cysteine → L-cysteine + Hydrogen peroxide + Prenal in the cytosol. S-prenyl-L-cysteine:oxygen oxidoreductase, encoded by msrA [WP_002264952.1].

Genes: SMU40_RS06380, SMU40_RS07430, msrA